I2M19 (sirno/niche_expansion_data): Energy Metabolism
Organism: an organism or community that the file does not name
7 reactions and 9 genes.
The model file names no subsystems; reactions are grouped by the subsystem or pathway that their identifiers have in BiGG, VMH, KEGG or MetaCyc, so a group may be only a fragment of its pathway.

reaction | equation | compartment | EC | gene rule | PMID
NADFADOR: NAD:FAD oxidoreductase | FADH2 + 2 NAD+ + Ferredoxin (reduced form 4:2) <-> FAD + 2 NADH + Ferredoxin (oxidized form 4:2) | cytosol | - | SEED_fig_6666666_304706_peg_2389 or SEED_fig_6666666_304706_peg_2390 | -
CYOO2pp: Cytochrome-c oxidase (2 protons translocated) periplasm | 4 H+ [cytosol] + 0.5 O2 [cytosol] + 2 Ferrocytochrome C [cytosol] -> H2O [cytosol] + 2 H+ [periplasm] + 2 Ferricytochrome c [cytosol] | several | 1.9.3.1 | SEED_fig_6666666_304706_peg_2112 | -
CYTMQOR3pp: Menaquinone cytochrome oxidoreductase (periplasmic) 3 proton translocated / 2e- | H+ [cytosol] + Menaquinol 8 [cytosol] + 2 Ferricytochrome c [cytosol] -> Menaquinone 8 [cytosol] + 3 H+ [periplasm] + 2 Ferrocytochrome C [cytosol] | several | - | SEED_fig_6666666_304706_peg_2105 and SEED_fig_6666666_304706_peg_2106 | -
FADMQOR: Menaquinone:FAD oxidoreductase | FADH2 + Menaquinone 8 -> FAD + Menaquinol 8 | cytosol | - | SEED_fig_6666666_304706_peg_2389 or SEED_fig_6666666_304706_peg_2390 or (SEED_fig_6666666_304706_peg_2389 and SEED_fig_6666666_304706_peg_778) | -
PPCCYTC1pp: Periplasmic Cytochromes Intracellular cytochrome electron transfer (proton coupled, 1 H+ in) | H+ [cytosol] + Ferricytochrome c [cytosol] + Periplasmic cytochromes c type - reduced [periplasm] -> H+ [periplasm] + Ferrocytochrome C [cytosol] + Periplasmic cytochromes c type oxidized [periplasm] | several | - | SEED_fig_6666666_304706_peg_2004 | -
RDXR: Rubredoxin oxidoreductase | NADH + 2 Rubredoxin oxidized -> H+ + NAD+ + 2 Rubredoxin reduced | cytosol | - | SEED_fig_6666666_304706_peg_2273 or (SEED_fig_6666666_304706_peg_1736 and SEED_fig_6666666_304706_peg_2273) | -
ROO: Rubredoxin oxygen reductase | 4 H+ + O2 + 4 Rubredoxin reduced -> 2 H2O + 4 Rubredoxin oxidized | cytosol | - | SEED_fig_6666666_304706_peg_1736 | -